# Cardiolipin Biosynthesis CL(11:0/a-13:0/i-15:0/16:0) (SMP0260379)

Organism: Mus musculus
Category: Metabolite Pathway / Metabolic

## Summary
Cardiolipin (CL) is an important component of the inner mitochondrial membrane where it constitutes about 20% of the total lipid composition. It is essential for the optimal function of numerous enzymes that are involved in mitochondrial energy metabolism (Wikipedia). Cardiolipin biosynthesis occurs mainly in the mitochondria, but there also exists an alternative synthesis route for CDP-diacylglycerol that takes place in the endoplasmic reticulum. This second route may supplement this pathway. All membrane-localized enzymes are coloured dark green in the image. First, dihydroxyacetone phosphate (or glycerone phosphate) from glycolysis is used by the cytosolic enzyme glycerol-3-phosphate dehydrogenase [NAD(+)] to synthesize sn-glycerol 3-phosphate. Second, the mitochondrial outer membrane enzyme glycerol-3-phosphate acyltransferase esterifies an acyl-group to the sn-1 position of sn-glycerol 3-phosphate to form 1-acyl-sn-glycerol 3-phosphate (lysophosphatidic acid or LPA). Third, the enzyme 1-acyl-sn-glycerol-3-phosphate acyltransferase converts LPA into phosphatidic acid (PA or 1,2-diacyl-sn-glycerol 3-phosphate) by esterifying an acyl-group to the sn-2 position of the glycerol backbone. PA is then transferred to the inner mitochondrial membrane to continue cardiolipin synthesis. Fourth, magnesium-dependent phosphatidate cytidylyltransferase catalyzes the conversion of PA into CDP-diacylglycerol. Fifth, CDP-diacylglycerol--glycerol-3-phosphate 3-phosphatidyltransferase synthesizes phosphatidylglycerophosphate (PGP). Sixth, phosphatidylglycerophosphatase and protein-tyrosine phosphatase dephosphorylates PGP to form phosphatidylglycerol (PG). Last, cardiolipin synthase catalyzes the synthesis of cardiolipin by transferring a phosphatidyl group from a second CDP-diacylglycerol to PG. It requires a divalent metal cation cofactor.

## Reactions among these elements
1. Dihydroxyacetone phosphate + NADH => Glycerol 3-phosphate + NAD; catalyst: Glycerol-3-phosphate dehydrogenase [NAD(+)], cytoplasmic (Gpd1)

## Proteins
Glycerol-3-phosphate dehydrogenase [NAD(+)], cytoplasmic (Gpd1, P13707); Glycerol-3-phosphate dehydrogenase [NAD(+)], cytoplasmic (Gpd1, Q5DTS5); 1-Acyl-sn-glycerol-3-phosphate acyltransferase epsilon (Agpat5, Q9D1E8); 1-acyl-sn-glycerol-3-phosphate acyltransferase epsilon (Agpat5, Q8CGN6); Phosphatidate cytidylyltransferase 2 (Cds2, Q99L43); Phosphatidate cytidylyltransferase 2 (Cds2, Q6NSU1); CDP-diacylglycerol--glycerol-3-phosphate 3-phosphatidyltransferase, mitochondrial (Pgs1, Q8BHF7); CDP-diacylglycerol--glycerol-3-phosphate 3-phosphatidyltransferase, mitochondrial (Pgs1, Q8R4R7); Phosphatidylglycerophosphatase and protein-tyrosine phosphatase 1 (Ptpmt1, Q66GT5); Phosphatidylglycerophosphatase and protein-tyrosine phosphatase 1 (Ptpmt1, Q9D622); Glycerol-3-phosphate acyltransferase; Cardiolipin synthase

## Genes in the diagram
Gpam, Crls1

## Metabolites
Anteisotridecanoyl-CoA; Coenzyme A; Cytidine monophosphate; Cytidine triphosphate; Dihydroxyacetone phosphate; Glycerol 3-phosphate; Hydrogen Ion; NAD; NADH; PG(16:0/16:0); Phosphate; Pyrophosphate; Undecanoyl-CoA; Water

## References
PMID 3027100, PMID 3755721, PMID 3015943, PMID 1721057, PMID 16682971, PMID 16141072